Phenylalanine, tyrosine and tryptophan biosynthesis in an organism or community that the file does not name
Subsystem of Model Exported from COBRA Toolbox (emilpaulitz/PCM), a genome-scale metabolic model of an organism or community that the file does not name. It holds 16 reactions and 19 genes.

reaction | equation | compartment | EC | gene rule | PMID
R00733: L-arogenate:NADP+ oxidoreductase | NADP+ + Arogenate -> NADPH + CO2, carbon dioxide + L-Tyrosine | chloroplast | 1.3.1.78 | ATws_4_1G24570 | -
R01373: prephenate hydro-lyase (decarboxylating; phenylpyruvate-forming) | H+, proton + Prephenate <-> H2O, water + CO2, carbon dioxide + Phenylpyruvate | chloroplast | 4.2.1.91, 4.2.1.51 | ATws_4_1G17180 or ATws_4_2G26950 or ATws_4_3G16930 or ATws_4_5G29310 | -
R00985: chorismate pyruvate-lyase (amino-accepting; anthranilate-forming) | Ammonia + Chorismate <-> H2O, water + Pyruvate + H+, proton + Anthranilate | chloroplast | 4.1.3.27 | ATws_4_5G56310 | -
R02340: (1S,2R)-1-C-(indol-3-yl)glycerol 3-phosphate D-glyceraldehyde-3-phosphate-lyase | Indoleglycerol phosphate <-> 2 H+, proton + Glyceraldehyde 3-phosphate + Indole | chloroplast | 4.2.1.20, 4.1.2.8 | (ATws_4_3G49860 and ATws_4_4G34300) or (ATws_4_3G49860 and ATws_4_5G53330) | -
R03509: N-(5-Phospho-beta-D-ribosyl)anthranilate ketol-isomerase | 3 H+, proton + N-(5-Phospho-D-ribosyl)anthranilate -> 1-(2-Carboxyphenylamino)-1-deoxy-D-ribulose 5-phosphate | chloroplast | 5.3.1.24 | ATws_4_1G36340 or ATws_4_5G14340 | -
R03508: 1-(2-Carboxyphenylamino)-1-deoxy-D-ribulose-5-phosphate carboxy-lyase(cyclizing) | 1-(2-Carboxyphenylamino)-1-deoxy-D-ribulose 5-phosphate -> H2O, water + CO2, carbon dioxide + Indoleglycerol phosphate | chloroplast | 4.1.1.48 | - | -
R02722: L-serine hydro-lyase [adding 1-C-(indol-3-yl)glycerol 3-phosphate; L-tryptophan and glyceraldehyde-3-phosphate-forming] | Serine + Indoleglycerol phosphate -> H2O, water + L-Tryptophan + 2 H+, proton + Glyceraldehyde 3-phosphate | chloroplast | 4.2.1.20 | (ATws_4_3G49860 and ATws_4_4G34300) or (ATws_4_3G49860 and ATws_4_5G53330) | -
AGNDA_h: AGN dehydratase | H+, proton + Arogenate -> H2O, water + CO2, carbon dioxide + Phenylalanine | chloroplast | 4.2.1.91 | ATws_4_1G17180 or ATws_4_2G26950 or ATws_4_3G16930 or ATws_4_5G29310 | -
R00694: L-Phenylalanine:2-oxoglutarate aminotransferase | alpha-Ketoglutarate, 2-Oxoglutarate + Phenylalanine <-> Glutamate + Phenylpyruvate | chloroplast | 2.6.1.1, 2.6.1.9 | ATws_4_2G21940 or ATws_4_4G39230 | -
R07276: L-arogenate:2-oxoglutarate aminotransferase | alpha-Ketoglutarate, 2-Oxoglutarate + Arogenate <-> Glutamate + Prephenate | chloroplast | 2.6.1.79 | ATws_4_2G21940 | -
R01715: Chorismate pyruvatemutase | Chorismate <-> Prephenate | chloroplast | 5.4.99.5 | ATws_4_3G37830 | -
R01730: prephenate:NADP+ oxidoreductase(decarboxylating) | NADP+ + H+, proton + Prephenate -> NADPH + CO2, carbon dioxide + 3-(4-Hydroxyphenyl)pyruvate | chloroplast | 1.3.1.13 | - | -
R01731: L-arogenate:2-oxoglutarate aminotransferase | Oxaloacetate + Arogenate <-> Aspartate + Prephenate | chloroplast | 2.6.1.57, 2.6.1.78 | At2g22250 | -
R00674: L-serine hydro-lyase (adding indole; L-tryptophan-forming) | Serine + Indole -> H2O, water + L-Tryptophan | chloroplast | 4.2.1.20 | (ATws_4_3G49860 and ATws_4_4G34300) or (ATws_4_3G49860 and ATws_4_5G53330) | -
R01073: N-(5-Phospho-D-ribosyl)anthranilate:pyrophosphate phosphoribosyl-transferase | Diphosphate, Pyrophosphate + N-(5-Phospho-D-ribosyl)anthranilate <-> Anthranilate + 5-Phosphoribosyl 1-pyrophosphate | chloroplast | 2.4.2.18 | ATws_4_5G25520 | -
R00986: Chorismate pyruvate-lyase (amino-accepting) | Glutamine + Chorismate -> Pyruvate + Glutamate + H+, proton + Anthranilate | chloroplast | 4.1.3.27 | (At3g55870 and ATws_4_2G28650 and ATws_4_5G56310) or (At5g05730 and ATws_4_2G28650 and ATws_4_5G56310) | -